EMBL GEMs Bacteroides propionicifaciens DSM 19291 JCM 14649: Methylglyoxal Metabolism
Organism: Bacteroides propionicifaciens DSM 19291 JCM 14649
3 reactions and 4 genes.
The model file names no subsystems; reactions are grouped by the subsystem or pathway that their identifiers have in BiGG, VMH, KEGG or MetaCyc, so a group may be only a fragment of its pathway.

- Dihydroxyacetone phosphate → Methylglyoxal + Phosphate in the cytosol. Methylglyoxal synthase (EC 4.2.3.3), encoded by WP_018108312.1 or WP_018109620.1 (can also be spontaneous).
- Reduced glutathione + Methylglyoxal → (R)-S-Lactoylglutathione in the cytosol. Lactoylglutathione lyase (EC 4.4.1.5), encoded by WP_018108667.1.
- H2O + (R)-S-Lactoylglutathione → Reduced glutathione + H+ + D-Lactate in the cytosol. Hydroxyacylglutathione hydrolase (EC 3.1.2.6), encoded by WP_018109654.1.

Genes: WP_018109654.1, WP_018108667.1, WP_018108312.1, WP_018109620.1